Nostoc-punctiforme (paromita98/RECONSTRUCTION-OF-GENOME-SCALE-METABOLIC-MODEL): L-asparagine biosynthesis III (tRNA-dependent)
Organism: Nostoc punctiforme
5 reactions and 9 genes.

1. L-Glutamine amidohydrolase (rxn00189_c0), EC 3.5.1.38, 3.5.1.2
   H2O + L-Glutamine → NH3 + L-Glutamate  (cytosol)
   Genes: NC_010628_1_6184175_6184801 and NC_010628_1_8141686_8142351

2. D-Glutamine amidohydrolase (rxn01153_c0), EC 3.5.1.38, 3.5.1.2
   H2O + D-Glutamine → NH3 + D-Glutamate  (cytosol)
   Genes: NC_010628_1_6184175_6184801 and NC_010628_1_8141686_8142351

3. L-Aspartate:tRNA(Asp) ligase (AMP-forming) (rxn06936_c0), EC 6.1.1.23
   ATP + L-Aspartate + tRNA(Asp) ⇌ PPi + H+ + AMP + L-Aspartyl-tRNA(Asp)  (cytosol)
   Genes: NC_010628_1_4340180_4341940

4. L-Aspartate:tRNAAsn ligase (AMP-forming) (rxn06433_c0), EC 6.1.1.23
   ATP + L-Aspartate + tRNA(Asn) → PPi + H+ + AMP + Asp-tRNA(Asn)  (cytosol)
   Genes: NC_010628_1_4340180_4341940

5. asparaginyl-tRNA synthase (glutamine-hydrolysing) (rxn90115_c0), EC 6.3.5.6
   2 H2O + ATP + L-Glutamine + Asp-tRNA(Asn) → Phosphate + 2 H+ + ADP + L-Glutamate + L-Asparagine + tRNA(Asn)  (cytosol)
   Genes: (NC_010628_1_1588152_1586698 or NC_010628_1_2284139_2285491 or NC_010628_1_2780099_2781481 or NC_010628_1_3112417_3113736 or NC_010628_1_6188877_6187483) and NC_010628_1_2912772_2911300

Genes: NC_010628_1_6184175_6184801, NC_010628_1_8141686_8142351, NC_010628_1_4340180_4341940, NC_010628_1_1588152_1586698, NC_010628_1_2284139_2285491, NC_010628_1_2780099_2781481, NC_010628_1_3112417_3113736, NC_010628_1_6188877_6187483, NC_010628_1_2912772_2911300